Path2Models BMID000000142814: Ether lipid metabolism
Organism: Escherichia coli APEC O78
4 reactions and 1 gene.
The model assigns no subsystems; reactions are grouped by the KEGG pathway of their KEGG reaction, so a group may be only a fragment of its pathway. Arrows are two-way because the pipeline did not curate directions.

- 1-alkyl-sn-glycero-3-phosphocholine + fatty acid anion <=> 2-acyl-1-alkyl-sn-glycero-3-phosphocholine + H2O in the intracellular. Plasmanylcholine 2-acylhydrolase (EC 3.1.1.4), encoded by APECO78_22935.
- 1-alkyl-sn-glycero-3-phosphocholine + acyl-CoA <=> CoA + 2-acyl-1-alkyl-sn-glycero-3-phosphocholine in the intracellular. Acyl-CoA:1-alkyl-sn-glycero-3-phosphocholine O-acyltransferase (EC 2.3.1.23, 2.3.1.63), encoded by APECO78_22935.
- 1-(alk-1-enyl)-sn-glycero-3-phosphoethanolamine + fatty acid anion <=> 1-(alk-1-enyl)-2-acyl-sn-glycero-3-phosphoethanolamine + H2O in the intracellular. Plasmenylethanolamine 2-acylhydrolase (EC 3.1.1.4), encoded by APECO78_22935.
- CoA + 1-(alk-1-enyl)-2-acyl-sn-glycero-3-phosphoethanolamine <=> acyl-CoA + 1-(alk-1-enyl)-sn-glycero-3-phosphoethanolamine in the intracellular. Acyl-CoA:1-alkenylglycerophosphoethanolamine O-acyltransferase (EC 2.3.1.121), encoded by APECO78_22935.